Vancomycin resistance - Haemophilus influenzae C486
KEGG pathway hic01502
Organism: Haemophilus influenzae C486 (Prokaryotes > Bacteria > other Gammaproteobacteria > Haemophilus)
Projected from a reference pathway through KEGG orthologs, so not all of it need apply to this organism.
Class: Human Diseases > Drug resistance: antimicrobial

Vancomycin (VCM) is a glycopeptide antibiotic agent that inhibits the synthesis of peptidolgycan in the production of bacterial cell walls. It is active in most Gram-positive bacteria and acts by binding to the D-Ala-D-Ala C-terminus of pentapeptide, thus blocking the addition of subunits to the peptidoglycan backbone. The resistance to VCM was first described among enterococci in the late 1980s in Europe. Subsequently, vancomycin-resistant enteococci (VRE) have been observed in many countries. The genes encoding resistance are carried on plasmids that can tranfer themselves from cell to cell and on tranponsons that can jump from plamids to the chromosome. Up to now, at least six resistance operon types are characterized, namely VanA, VanB, VanC, VanD, VanE and VanG. The VanA and VanB operons are detected on plasmids or in the chromosome, whereas the rest are found in the chromosome. In addition, Streptomyces, which is non-pathogenic, non-glycopeptide-producing actinomycete, also shows high-level resistance to VCM. In Streptomyces, novel genes (vanK and vanJ) are characterized with no counterparts found in the resistance clusters of pathogenic bacteria. The expression of vancomycin resistance pathway is induced by the VanS-VanR two component system, and D-Ala-D-Lac or D-Ala-D-Ser dipsipeptides are formed in place of D-Ala-D-Ala dipeptide. Thus, VCM cannot bind to pentadepsipeptide[D-Lac] or pentadepsipeptide[D-Ser]. The D-Ala-D-Lac variation shows high levels of resistance to VCM, especially in VanA type, wheras the D-Ala-D-Ser variation shows low levels of resistance. The modified pepidoglycan can interact with cross-linking enzymes (PBPs), thus cell wall is successfully formed.

Genes:
mraY (NTHIC486_01607): Phospho-N-acetylmuramoyl-pentapeptide-transferase [K01000; EC 2.7.8.13]
alr (NTHIC486_01132): Alanine racemase, biosynthetic [K01775; EC 5.1.1.1]
ddlB (NTHIC486_01602): D-alanine--D-alanine ligase B [K01921; EC 6.3.2.4]
murF (NTHIC486_01608): UDP-N-acetylmuramoyl-tripeptide--D-alanyl-D-alanine ligase [K01929; EC 6.3.2.10]
murG (NTHIC486_01604): UDP-N-acetylglucosamine--N-acetylmuramyl-(pentapeptide) pyrophosphoryl-undecaprenol N-acetylglucosamine transferase [K02563; EC 2.4.1.227]
